One subsystem of Burkholderia.gladioli_4_model (LanCong07/maize), a genome-scale metabolic model of Burkholderia gladioli: 4 reactions.
The model file names no subsystems; reactions are grouped by the subsystem or pathway that their identifiers have in BiGG, VMH, KEGG or MetaCyc, so a group may be only a fragment of its pathway.

reaction | equation | compartment | EC | gene rule | PMID
Dehydrogluconokinase | 2-Dehydro-D-gluconate + ATP + 2 H+ => 6-Phospho-2-dehydro-D-gluconate + ADP | cytosol | 2.7.1.13 | - | -
Phosphogluconate 2 dehydrogenase | 6-Phospho-2-dehydro-D-gluconate + NADPH <=> 6-Phospho-D-gluconate + 2 H+ + NADP+ | cytosol | 1.1.1.43 | - | -
Gluconate 2 dehydrogenase  periplasm | D-Gluconate [periplasm] + Ubiquinone-8 [cytosol] <=> 2-Dehydro-D-gluconate [periplasm] + Ubiquinol-8 [cytosol] | several | - | - | -
PDH2 | CoA + FMN C17H19N4O9P + H+ + Pyruvate => Acetyl-CoA + CO2 + Reduced FMN | cytosol | - | - | -

Subsystem: Glycolysis